Path2Models BMID000000141954: genome-scale metabolic model of Salmonella typhimurium (strain 4/74)
Generated automatically from KEGG and MetaCyc with the SuBliMinaL Toolbox for the Path2Models project (PMID 24180668). The file also holds 2089 placeholder transport steps without genes, one for each metabolite, which are not listed.

The model has 2232 reactions, 4116 metabolites and 1870 genes. Metabolites by compartment: intracellular 2042, extracellular 2041, biomass 33.
The model assigns no subsystems; reactions are grouped by the KEGG pathway of their KEGG reaction, so a group may be only a fragment of its pathway. Arrows are two-way because the pipeline did not curate directions.

Subsystems (reactions, genes):
- Reactions with no subsystem: 889, 584
- Purine metabolism: 105, 143
- Pyrimidine metabolism: 80, 84
- Arginine and proline metabolism: 55, 87
- Porphyrin and chlorophyll metabolism: 52, 62
- Amino sugar and nucleotide sugar metabolism: 51, 85
- Glycolysis / Gluconeogenesis: 47, 87
- Pyruvate metabolism: 44, 101
- Fatty acid biosynthesis: 43, 14
- Cysteine and methionine metabolism: 37, 46
- Glyoxylate and dicarboxylate metabolism: 35, 65
- Fructose and mannose metabolism: 34, 78
- Phenylalanine, tyrosine and tryptophan biosynthesis: 34, 45
- Methane metabolism: 33, 78
- Pentose phosphate pathway: 33, 69
- Fatty acid degradation: 33, 15
- Glycine, serine and threonine metabolism: 32, 60
- Starch and sucrose metabolism: 32, 42
- Alanine, aspartate and glutamate metabolism: 32, 59
- Carbon fixation pathways in prokaryotes: 31, 89
- Glycerophospholipid metabolism: 30, 46
- Galactose metabolism: 29, 41
- Ubiquinone and other terpenoid-quinone biosynthesis: 29, 33
- Nicotinate and nicotinamide metabolism: 29, 31
- Folate biosynthesis: 28, 29
- One carbon pool by folate: 27, 25
- Citrate cycle (TCA cycle): 26, 63
- Propanoate metabolism: 26, 43
- Pentose and glucuronate interconversions: 25, 45
- Fatty acid elongation: 25, 12
- Valine, leucine and isoleucine biosynthesis: 24, 34
- Aminoacyl-tRNA biosynthesis: 23, 53
- Lipopolysaccharide biosynthesis: 23, 31
- Glutathione metabolism: 22, 31
- Butanoate metabolism: 22, 42
- Pantothenate and CoA biosynthesis: 22, 45
- Tyrosine metabolism: 21, 23
- Nitrogen metabolism: 21, 36
- Carbon fixation in photosynthetic organisms: 20, 46
- Valine, leucine and isoleucine degradation: 19, 15
- Histidine metabolism: 19, 24
- Biotin metabolism: 19, 18
- Vitamin B6 metabolism: 18, 17
- Terpenoid backbone biosynthesis: 16, 23
- Lysine biosynthesis: 16, 27
- Ascorbate and aldarate metabolism: 15, 36
- Inositol phosphate metabolism: 14, 14
- Sulfur metabolism: 14, 25
- Peptidoglycan biosynthesis: 14, 23
- Selenocompound metabolism: 14, 23
- Thiamine metabolism: 14, 16
- Riboflavin metabolism: 13, 16
- Glycerolipid metabolism: 12, 21
- Phenylalanine metabolism: 11, 14
- Biosynthesis of unsaturated fatty acids: 10, 14
- Cyanoamino acid metabolism: 10, 16
- beta-Alanine metabolism: 10, 14
- Benzoate degradation: 9, 10
- Chlorocyclohexane and chlorobenzene degradation: 9, 2
- Streptomycin biosynthesis: 9, 16
- Tryptophan metabolism: 8, 9
- D-Glutamine and D-glutamate metabolism: 7, 20
- Lysine degradation: 6, 6
- alpha-Linolenic acid metabolism: 6, 6
- Lipoic acid metabolism: 6, 4
- Steroid degradation: 6, 0
- Taurine and hypotaurine metabolism: 5, 15
- C5-Branched dibasic acid metabolism: 5, 18
- Aminobenzoate degradation: 4, 5
- Geraniol degradation: 4, 3
- Xylene degradation: 4, 5
- Phosphonate and phosphinate metabolism: 4, 6
- Polyketide sugar unit biosynthesis: 4, 10
- Ether lipid metabolism: 4, 1
- Arachidonic acid metabolism: 4, 3
- Sphingolipid metabolism: 4, 3
- Naphthalene degradation: 4, 4
- Nitrotoluene degradation: 4, 8
- Phenylpropanoid biosynthesis: 4, 2
- Biosynthesis of siderophore group nonribosomal peptides: 3, 8
- Glucosinolate biosynthesis: 3, 4
- Chloroalkane and chloroalkene degradation: 3, 4
- Dioxin degradation: 3, 5
- Butirosin and neomycin biosynthesis: 3, 3
- Toluene degradation: 3, 2
- Novobiocin biosynthesis: 2, 4
- Isoquinoline alkaloid biosynthesis: 2, 2
- Tropane, piperidine and pyridine alkaloid biosynthesis: 2, 4
- Fluorobenzoate degradation: 2, 1
- D-Alanine metabolism: 2, 8
- Limonene and pinene degradation: 2, 2
- Caprolactam degradation: 2, 2
- Retinol metabolism: 2, 2
- Synthesis and degradation of ketone bodies: 1, 1
- Benzoxazinoid biosynthesis: 1, 3
- Biosynthesis of vancomycin group antibiotics: 1, 4
- Tetracycline biosynthesis: 1, 4
- Aflatoxin biosynthesis: 1, 4
- Biosynthesis of type II polyketide products: 1, 1
- Linoleic acid metabolism: 1, 1
- Zeatin biosynthesis: 1, 1
- Biosynthesis of ansamycins: 1, 4
- Ethylbenzene degradation: 1, 3
- Polycyclic aromatic hydrocarbon degradation: 1, 1

Biomass reaction BIOMASS_REACTION: glycine + L-tyrosine zwitterion + L-aspartate(1-) + L-lysinium(1+) + L-threonine zwitterion + L-isoleucine zwitterion + L-leucine zwitterion + L-valine zwitterion + L-argininium(1+) + L-asparagine zwitterion + glutamate(1-) + L-glutamine zwitterion + L-proline + L-histidine zwitterion + L-alanine zwitterion + L-serine + L-cysteine zwitterion + L-methionine zwitterion + L-phenylalanine + L-tryptophan zwitterion + AMP + GMP(3-) + CMP + UMP(2-) + dAMP + dGMP(2-) + dCMP(2-) + dTMP + glycogen + ATP => ADP + phosphate + biomass